A KEGG organism pathway
Organism: Candidatus Karelsulcia muelleri PSPU (Prokaryotes > Bacteria > Bacteroidota > Karelsulcia)
The steps and any description are KEGG's general ones. This genome's genes are matched to them by orthology.

## Reactions
Propanoyl phosphate <=> Propanoyl-CoA. Propanoyl-CoA + Orthophosphate <=> Propanoyl phosphate + CoA (R00921, EC 2.3.1.8). Catalysed by phosphate acetyltransferase: pta (SMPSPU_123).
Enzyme N6-(dihydrolipoyl)lysine => Enzyme N6-(lipoyl)lysine. Enzyme N6-(dihydrolipoyl)lysine + NAD+ <=> Enzyme N6-(lipoyl)lysine + NADH + H+ (R07618, EC 1.8.1.4). Catalysed by dihydrolipoyl dehydrogenase: lpdA (SMPSPU_120), lpdA (SMPSPU_196).
Propanoate <=> Propanoyl phosphate. ATP + Propanoate <=> ADP + Propanoyl phosphate (R01353, EC 2.7.2.1). Catalysed by acetate kinase: ackA (SMPSPU_124).
Succinate <=> Succinyl-CoA. ATP + Succinate + CoA <=> ADP + Orthophosphate + Succinyl-CoA (R00405, EC 6.2.1.5). Catalysed by succinyl-CoA synthetase alpha subunit: sucD (SMPSPU_169); succinyl-CoA synthetase beta subunit: sucC (SMPSPU_095).

This pathway is Propanoate metabolism - Candidatus Karelsulcia muelleri PSPU.
KEGG pathway smup00640
Class: Metabolism > Carbohydrate metabolism
